1461580.3 (emmamglass/ProbioticsAndWomensHealth): D-Alanine metabolism
Organism: Neobacillus jeddahensis
3 reactions and 4 genes.
The model file names no subsystems; reactions are grouped by the subsystem or pathway that their identifiers have in BiGG, VMH, KEGG or MetaCyc, so a group may be only a fragment of its pathway.
The model names genes by KEGG entries, such as gst:HW35_11420. These are probably homologs, not this organism's own genes.

1. ALAR (rxn38030_c), EC 5.1.1.1
   L-Alanine <-> D-Alanine  (cytosol)
   Genes: gst:HW35_11420 or rrs:RoseRS_2559

2. D-Alanine Aminotransferase (rxn27774_c), EC 2.6.1.21
   D-Alanine + 2-Oxoglutarate <-> D-Glutamate + Pyruvate  (cytosol)
   Genes: nmk:CHR53_21560

3. ALAALAr (rxn38070_c), EC 6.3.2.4
   ATP + 2 D-Alanine -> ADP + Phosphate + H+ + Ala-Ala  (cytosol)
   Genes: gst:HW35_11385

Genes: nmk:CHR53_21560, gst:HW35_11420, rrs:RoseRS_2559, gst:HW35_11385